Pathway: Lipoic acid metabolism - Chlamydia trachomatis L2b/UCH-1/proctitis
KEGG pathway ctl00785
Organism: Chlamydia trachomatis L2b/UCH-1/proctitis (Prokaryotes > Bacteria > Chlamydiota > Chlamydia)
Genes are placed on KEGG's reference pathway by orthology. The organism may not use every step.
Class: Metabolism > Metabolism of cofactors and vitamins

Pyruvate oxidation, pyruvate => acetyl-CoA (module M00307, complete in this genome)
(1) Pyruvate + Thiamin diphosphate => 2-(alpha-Hydroxyethyl)thiamine diphosphate. Pyruvate + Thiamin diphosphate <=> 2-(alpha-Hydroxyethyl)thiamine diphosphate + CO2 (R00014, EC 1.2.4.1). Catalysed by pyruvate dehydrogenase E1 component subunit alpha: pdhA (CTLon_0493); pyruvate dehydrogenase E1 component subunit beta: pdhB (CTLon_0494).
(2) 2-(alpha-Hydroxyethyl)thiamine diphosphate + Enzyme N6-(lipoyl)lysine <=> [Dihydrolipoyllysine-residue acetyltransferase] S-acetyldihydrolipoyllysine + Thiamin diphosphate (R03270, EC 1.2.4.1). Catalysed by pyruvate dehydrogenase E1 component subunit alpha: pdhA; pyruvate dehydrogenase E1 component subunit beta: pdhB.
(3) [Dihydrolipoyllysine-residue acetyltransferase] S-acetyldihydrolipoyllysine => Acetyl-CoA + Enzyme N6-(dihydrolipoyl)lysine. Acetyl-CoA + Enzyme N6-(dihydrolipoyl)lysine <=> CoA + [Dihydrolipoyllysine-residue acetyltransferase] S-acetyldihydrolipoyllysine (R02569, EC 2.3.1.12). Catalysed by pyruvate dehydrogenase E2 component (dihydrolipoyllysine-residue acetyltransferase): pdhC (CTLon_0495).
- Alternative to steps 1-3: Pyruvate => Acetyl-CoA. Pyruvate + CoA + NAD+ <=> Acetyl-CoA + CO2 + NADH + H+ (R00209, EC 1.2.1.104). Catalysed by pyruvate dehydrogenase E1 component subunit alpha: pdhA; pyruvate dehydrogenase E1 component subunit beta: pdhB; dihydrolipoyl dehydrogenase: lpdA (CTLon_0814); pyruvate dehydrogenase E2 component (dihydrolipoyllysine-residue acetyltransferase): pdhC.
(4) Enzyme N6-(dihydrolipoyl)lysine <=> Enzyme N6-(lipoyl)lysine. Enzyme N6-(dihydrolipoyl)lysine + NAD+ <=> Enzyme N6-(lipoyl)lysine + NADH + H+ (R07618, EC 1.8.1.4). Catalysed by dihydrolipoyl dehydrogenase: lpdA.

Lipoic acid biosynthesis, plants and bacteria, octanoyl-ACP => dihydrolipoyl-E2/H (module M00881, partly present)
(1) Octanoyl-[acp] => [Lipoyl-carrier protein E2]-N6-octanoyl-L-lysine. Reaction R12427. No gene is listed for this step.
(2) [Lipoyl-carrier protein E2]-N6-octanoyl-L-lysine => Enzyme N6-(dihydrolipoyl)lysine. [Lipoyl-carrier protein E2]-N6-octanoyl-L-lysine + [Fe-S] cluster scaffold protein carrying a [4Fe-4S]2+ cluster + 2 S-Adenosyl-L-methionine + 2 Reduced [2Fe-2S] ferredoxin + 8 H+ <=> Enzyme N6-(dihydrolipoyl)lysine + [Fe-S] cluster scaffold protein + 2 Hydrogen sulfide + 4 Fe2+ + 2 L-Methionine + 2 5'-Deoxyadenosine + 2 Oxidized [2Fe-2S] ferredoxin (R12423, EC 2.8.1.8). Catalysed by lipoyl synthase: lipA (CTLon_0815).
(3) From the substrate of step 1: Octanoyl-[acp] => [Glycine cleavage system H]-N6-octanoyl-L-lysine. Reaction R12428. No gene is listed for this step.
(4) [Glycine cleavage system H]-N6-octanoyl-L-lysine => Dihydrolipoylprotein. [Glycine cleavage system H]-N6-octanoyl-L-lysine + [Fe-S] cluster scaffold protein carrying a [4Fe-4S]2+ cluster + 2 S-Adenosyl-L-methionine + 2 Reduced [2Fe-2S] ferredoxin + 8 H+ <=> Dihydrolipoylprotein + [Fe-S] cluster scaffold protein + 2 Hydrogen sulfide + 4 Fe2+ + 2 L-Methionine + 2 5'-Deoxyadenosine + 2 Oxidized [2Fe-2S] ferredoxin (R12424, EC 2.8.1.8). Catalysed by lipoyl synthase: lipA.

Further reactions
- Dihydrolipoylprotein <=> Lipoylprotein. Dihydrolipoylprotein + NAD+ <=> Lipoylprotein + NADH + H+ (R03815, EC 1.8.1.4). Catalysed by dihydrolipoyl dehydrogenase: lpdA.
- 2-Oxoglutarate + Thiamin diphosphate => 3-Carboxy-1-hydroxypropyl-ThPP. 2-Oxoglutarate + Thiamin diphosphate <=> 3-Carboxy-1-hydroxypropyl-ThPP + CO2 (R00621, EC 1.2.4.2). Catalysed by 2-oxoglutarate dehydrogenase E1 component: sucA (CTLon_0305).
- 3-Carboxy-1-hydroxypropyl-ThPP + Enzyme N6-(lipoyl)lysine <=> [Dihydrolipoyllysine-residue succinyltransferase] S-succinyldihydrolipoyllysine + Thiamin diphosphate (R03316, EC 1.2.4.2). Catalysed by 2-oxoglutarate dehydrogenase E1 component: sucA.
- Links Thiamin diphosphate + 3-Methyl-2-oxobutanoic acid and 2-Methyl-1-hydroxypropyl-ThPP. 3-Methyl-2-oxobutanoic acid + Thiamin diphosphate <=> 2-Methyl-1-hydroxypropyl-ThPP + CO2 (R07599, EC 1.2.4.4). Catalysed by 2-oxoisovalerate dehydrogenase E1 component: CTLon_0592.
- Links 2-Methyl-1-hydroxypropyl-ThPP + Enzyme N6-(lipoyl)lysine and Thiamin diphosphate + [Dihydrolipoyllysine-residue (2-methylpropanoyl)transferase] S-(2-methylpropanoyl)dihydrolipoyllysine. 2-Methyl-1-hydroxypropyl-ThPP + Enzyme N6-(lipoyl)lysine <=> [Dihydrolipoyllysine-residue (2-methylpropanoyl)transferase] S-(2-methylpropanoyl)dihydrolipoyllysine + Thiamin diphosphate (R07600, EC 1.2.4.4). Catalysed by 2-oxoisovalerate dehydrogenase E1 component: CTLon_0592.
- Links Thiamin diphosphate + 4-Methyl-2-oxopentanoate and 3-Methyl-1-hydroxybutyl-ThPP. 4-Methyl-2-oxopentanoate + Thiamin diphosphate <=> 3-Methyl-1-hydroxybutyl-ThPP + CO2 (R07601, EC 1.2.4.4). Catalysed by 2-oxoisovalerate dehydrogenase E1 component: CTLon_0592.
- Links 3-Methyl-1-hydroxybutyl-ThPP + Enzyme N6-(lipoyl)lysine and Thiamin diphosphate + [Dihydrolipoyllysine-residue (2-methylpropanoyl)transferase] S-(3-methylbutanoyl)dihydrolipoyllysine. 3-Methyl-1-hydroxybutyl-ThPP + Enzyme N6-(lipoyl)lysine <=> [Dihydrolipoyllysine-residue (2-methylpropanoyl)transferase] S-(3-methylbutanoyl)dihydrolipoyllysine + Thiamin diphosphate (R07602, EC 1.2.4.4). Catalysed by 2-oxoisovalerate dehydrogenase E1 component: CTLon_0592.
- Links Thiamin diphosphate + (S)-3-Methyl-2-oxopentanoic acid and 2-Methyl-1-hydroxybutyl-ThPP. (S)-3-Methyl-2-oxopentanoic acid + Thiamin diphosphate <=> 2-Methyl-1-hydroxybutyl-ThPP + CO2 (R07603, EC 1.2.4.4). Catalysed by 2-oxoisovalerate dehydrogenase E1 component: CTLon_0592.
- Links 2-Methyl-1-hydroxybutyl-ThPP + Enzyme N6-(lipoyl)lysine and Thiamin diphosphate + [Dihydrolipoyllysine-residue (2-methylpropanoyl)transferase] S-(2-methylbutanoyl)dihydrolipoyllysine. 2-Methyl-1-hydroxybutyl-ThPP + Enzyme N6-(lipoyl)lysine <=> [Dihydrolipoyllysine-residue (2-methylpropanoyl)transferase] S-(2-methylbutanoyl)dihydrolipoyllysine + Thiamin diphosphate (R07604, EC 1.2.4.4). Catalysed by 2-oxoisovalerate dehydrogenase E1 component: CTLon_0592.
- [Dihydrolipoyllysine-residue succinyltransferase] S-glutaryldihydrolipoyllysine => Enzyme N6-(dihydrolipoyl)lysine + Glutaryl-CoA. Glutaryl-CoA + Enzyme N6-(dihydrolipoyl)lysine <=> CoA + [Dihydrolipoyllysine-residue succinyltransferase] S-glutaryldihydrolipoyllysine (R02571, EC 2.3.1.61). Catalysed by 2-oxoglutarate dehydrogenase E2 component (dihydrolipoamide succinyltransferase): sucB (CTLon_0653), sucB (CTLon_0306).
- [Dihydrolipoyllysine-residue succinyltransferase] S-succinyldihydrolipoyllysine => Succinyl-CoA + Enzyme N6-(dihydrolipoyl)lysine. Succinyl-CoA + Enzyme N6-(dihydrolipoyl)lysine <=> CoA + [Dihydrolipoyllysine-residue succinyltransferase] S-succinyldihydrolipoyllysine (R02570, EC 2.3.1.61). Catalysed by 2-oxoglutarate dehydrogenase E2 component (dihydrolipoamide succinyltransferase): sucB.
- (R)-Lipoate => Lipoyl-AMP. ATP + (R)-Lipoate <=> Diphosphate + Lipoyl-AMP (R07770, EC 6.3.1.20). Catalysed by lipoate---protein ligase: lplA (CTLon_0533), lplA (CTLon_0756).
- Octanoic acid => [Lipoyl-carrier protein E2]-N6-octanoyl-L-lysine. ATP + Octanoic acid + Lipoyl-carrier protein E2 <=> [Lipoyl-carrier protein E2]-N6-octanoyl-L-lysine + AMP + Diphosphate (R12429, EC 6.3.1.20). Catalysed by lipoate---protein ligase: lplA.
- (R)-Lipoate => Lipoylprotein. ATP + (R)-Lipoate + Glycine cleavage system H <=> Lipoylprotein + AMP + Diphosphate (R12433, EC 6.3.1.20). Catalysed by lipoate---protein ligase: lplA.
- Dihydrolipoate => Dihydrolipoyl-AMP. ATP + Dihydrolipoate <=> Dihydrolipoyl-AMP + Diphosphate (R12434). Catalysed by lipoate---protein ligase: lplA.
- (R)-Lipoate => Enzyme N6-(lipoyl)lysine. ATP + (R)-Lipoate + Lipoyl-carrier protein E2 <=> Enzyme N6-(lipoyl)lysine + AMP + Diphosphate (R12449, EC 6.3.1.20). Catalysed by lipoate---protein ligase: lplA.

Other genes on the map
- gcsH (CTLon_0530): glycine cleavage system H protein [K02437]

Modules complete in this genome
- Pyruvate oxidation, pyruvate => acetyl-CoA (M00307)
